# Nitrogen cycle - Metarhizium brunneum
KEGG pathway mbrn01310
Organism: Metarhizium brunneum (Eukaryotes > Fungi > Ascomycetes > Sordariomycetes)
Derived from the reference map by orthology, which does not show that the pathway is active here.
Class: Pathway map

[Assimilatory nitrate reduction, nitrate => ammonia (module M00531, complete in this genome)]
(1) Nitrate => Nitrite. Nitrite + NAD+ + H2O <=> Nitrate + NADH + H+ (R00794, EC 1.7.1.1, 1.7.1.2). Catalysed by nitrate reductase (NAD(P)H): NIA (26239197), NIA1 (26247596). Alternatively: Nitrite + NADP+ + H2O <=> Nitrate + NADPH + H+ (R00796, EC 1.7.1.2, 1.7.1.3). Catalysed by nitrate reductase (NAD(P)H): NIA, NIA1.
(2) Nitrite => Ammonia. Ammonia + 3 NAD+ + 2 H2O <=> Nitrite + 3 NADH + 3 H+ (R00787, EC 1.7.1.4). Catalysed by nitrite reductase (NAD(P)H): nit-6 (26239792). Alternatively: Ammonia + 3 NADP+ + 2 H2O <=> Nitrite + 3 NADPH + 3 H+ (R00789, EC 1.7.1.4). Catalysed by nitrite reductase (NAD(P)H): nit-6.

[Modules complete in this genome]
- Assimilatory nitrate reduction, nitrate => ammonia (M00531)
